protein (wtscott31/megasphaera-mjr8396c-gem): long-chain fatty acid activation
Organism: an organism or community that the file does not name
33 reactions and 4 genes.

reaction | equation | compartment | EC | gene rule | PMID
Butanoate:CoA ligase (AMP-forming) | ATP + CoA + Butyrate => PPi + H+ + AMP + Butyryl-CoA | cytosol | 6.2.1.2, 6.2.1.3 | WP_003809451.1 or WP_033499457.1 or WP_038444429.1 or WP_038445168.1 | -
Palmitate:CoA ligase (AMP-forming) | ATP + CoA + Palmitate => PPi + H+ + AMP + Palmitoyl-CoA | cytosol | 6.2.1.2, 6.2.1.3 | WP_003809451.1 or WP_033499457.1 or WP_038444429.1 or WP_038445168.1 | -
FACOAL140(ISO) | ATP + CoA + fa1 => PPi + AMP + fa1coa | cytosol | 6.2.1.2, 6.2.1.3 | WP_003809451.1 or WP_033499457.1 or WP_038444429.1 or WP_038445168.1 | -
FACOAL150(anteiso) | ATP + CoA + fa4 => PPi + AMP + fa4coa | cytosol | 6.2.1.2, 6.2.1.3 | WP_003809451.1 or WP_033499457.1 or WP_038444429.1 or WP_038445168.1 | -
FACOAL150(ISO) | ATP + CoA + fa3 => PPi + AMP + fa3coa | cytosol | 6.2.1.2, 6.2.1.3 | WP_003809451.1 or WP_033499457.1 or WP_038444429.1 or WP_038445168.1 | -
FACOAL160(ISO) | ATP + CoA + fa6 => PPi + AMP + fa6coa | cytosol | 6.2.1.2, 6.2.1.3 | WP_003809451.1 or WP_033499457.1 or WP_038444429.1 or WP_038445168.1 | -
FACOAL170(anteiso) | ATP + CoA + fa12 => PPi + AMP + fa12coa | cytosol | 6.2.1.2, 6.2.1.3 | WP_003809451.1 or WP_033499457.1 or WP_038444429.1 or WP_038445168.1 | -
FACOAL170(ISO) | ATP + CoA + fa11 => PPi + AMP + fa11coa | cytosol | 6.2.1.2, 6.2.1.3 | WP_003809451.1 or WP_033499457.1 or WP_038444429.1 or WP_038445168.1 | -
acyl-coenzyme A ligase | ATP + CoA + Myristic acid => PPi + H+ + AMP + Myristoyl-CoA | cytosol | 6.2.1.2, 6.2.1.3 | WP_003809451.1 or WP_033499457.1 or WP_038444429.1 or WP_038445168.1 | -
fatty-acid-CoA ligase (decanoate transport via vectoral Co-A coupling) | ATP [cytosol] + CoA [cytosol] + H+ [extracellular space] + Decanoate [extracellular space] => PPi [cytosol] + 2 H+ [cytosol] + AMP [cytosol] + Decanoyl-CoA [cytosol] | several | 6.2.1.2, 6.2.1.3 | WP_003809451.1 or WP_033499457.1 or WP_038444429.1 or WP_038445168.1 | -
fatty-acid-CoA ligase (dodecanoate transport via vectoral Co-A coupling) | ATP [cytosol] + CoA [cytosol] + H+ [extracellular space] + ddca [extracellular space] => PPi [cytosol] + 2 H+ [cytosol] + AMP [cytosol] + Lauroyl-CoA [cytosol] | several | 6.2.1.2, 6.2.1.3 | WP_003809451.1 or WP_033499457.1 or WP_038444429.1 or WP_038445168.1 | -
fatty-acid-CoA ligase (tetradecanoate transport via vectoral Co-A coupling) | ATP [cytosol] + CoA [cytosol] + H+ [extracellular space] + Myristic acid [extracellular space] => PPi [cytosol] + 2 H+ [cytosol] + AMP [cytosol] + Myristoyl-CoA [cytosol] | several | 6.2.1.2, 6.2.1.3 | WP_003809451.1 or WP_033499457.1 or WP_038444429.1 or WP_038445168.1 | -
fatty-acid-CoA ligase (tetradecenoate transport via vectoral Co-A coupling) | ATP [cytosol] + CoA [cytosol] + H+ [extracellular space] + tetradecenoate [extracellular space] => PPi [cytosol] + H+ [cytosol] + AMP [cytosol] + Tetradecenoyl-CoA [cytosol] | several | 6.2.1.2, 6.2.1.3 | WP_003809451.1 or WP_033499457.1 or WP_038444429.1 or WP_038445168.1 | -
fatty-acid-CoA ligase (hexadecanoate transport via vectoral Co-A coupling) | ATP [cytosol] + CoA [cytosol] + H+ [extracellular space] + Palmitate [extracellular space] => PPi [cytosol] + 2 H+ [cytosol] + AMP [cytosol] + Palmitoyl-CoA [cytosol] | several | 6.2.1.2, 6.2.1.3 | WP_003809451.1 or WP_033499457.1 or WP_038444429.1 or WP_038445168.1 | -
fatty-acid-CoA ligase (hexadecenoate transport via vectoral Co-A coupling) | ATP [cytosol] + CoA [cytosol] + H+ [extracellular space] + hexadecenoate [extracellular space] => PPi [cytosol] + H+ [cytosol] + AMP [cytosol] + Hexadecenoyl-CoA [cytosol] | several | 6.2.1.2, 6.2.1.3 | WP_003809451.1 or WP_033499457.1 or WP_038444429.1 or WP_038445168.1 | -
fatty-acid-CoA ligase (octadecanoate transport via vectoral Co-A coupling) | ATP [cytosol] + CoA [cytosol] + H+ [extracellular space] + ocdca [extracellular space] => PPi [cytosol] + 2 H+ [cytosol] + AMP [cytosol] + strcoa [cytosol] | several | 6.2.1.2, 6.2.1.3 | WP_003809451.1 or WP_033499457.1 or WP_038444429.1 or WP_038445168.1 | -
fatty-acid-CoA ligase (octadecenoate transport via vectoral Co-A coupling) | ATP [cytosol] + CoA [cytosol] + H+ [extracellular space] + octadecenoate [extracellular space] => PPi [cytosol] + H+ [cytosol] + AMP [cytosol] + Octadecenoyl-CoA [cytosol] | several | 6.2.1.2, 6.2.1.3 | WP_003809451.1 or WP_033499457.1 or WP_038444429.1 or WP_038445168.1 | -
fatty-acid-CoA ligase (hexanoate transport via vectoral Co-A coupling) | ATP [cytosol] + CoA [cytosol] + H+ [extracellular space] + Hexanoate [extracellular space] => PPi [cytosol] + 2 H+ [cytosol] + AMP [cytosol] + Hexanoyl-CoA [cytosol] | several | 6.2.1.2, 6.2.1.3 | WP_003809451.1 or WP_033499457.1 or WP_038444429.1 or WP_038445168.1 | -
fatty-acid-CoA ligase (octanoate transport via vectoral Co-A coupling) | ATP [cytosol] + CoA [cytosol] + H+ [extracellular space] + octanoate [extracellular space] => PPi [cytosol] + 2 H+ [cytosol] + AMP [cytosol] + Octanoyl-CoA [cytosol] | several | 6.2.1.2, 6.2.1.3 | WP_003809451.1 or WP_033499457.1 or WP_038444429.1 or WP_038445168.1 | -
octanoyl-CoA ligase | ATP + CoA + octanoate => PPi + H+ + AMP + Octanoyl-CoA | cytosol | 6.2.1.2, 6.2.1.3 | WP_003809451.1 or WP_033499457.1 or WP_038444429.1 or WP_038445168.1 | -
fatty-acid--CoA ligase (octadecynoate) | ATP + CoA + octadecynoate => PPi + AMP + Octadecynoyl-CoA | cytosol | 6.2.1.2, 6.2.1.3 | WP_003809451.1 or WP_033499457.1 or WP_038444429.1 or WP_038445168.1 | -
acyl-coenzyme A ligase | ATP + CoA + ocdca => PPi + H+ + AMP + strcoa | cytosol | 6.2.1.2, 6.2.1.3 | WP_003809451.1 or WP_033499457.1 or WP_038444429.1 or WP_038445168.1 | -
acyl-coenzyme A ligase | ATP + CoA + ddca => PPi + H+ + AMP + Lauroyl-CoA | cytosol | 6.2.1.2, 6.2.1.3 | WP_003809451.1 or WP_033499457.1 or WP_038444429.1 or WP_038445168.1 | -
fatty-acid--CoA ligase (decanoate), peroxisomal | ATP + CoA + Decanoate => PPi + H+ + AMP + Decanoyl-CoA | cytosol | 6.2.1.2, 6.2.1.3 | WP_003809451.1 or WP_033499457.1 or WP_038444429.1 or WP_038445168.1 | -
fatty-acid--CoA ligase (Iso-C16:1) | ATP + CoA + Fatty acid (Iso-C16:1) <=> PPi + H+ + AMP + Iso-C16:1 CoA | cytosol | 6.2.1.2, 6.2.1.3 | WP_003809451.1 or WP_033499457.1 or WP_038444429.1 or WP_038445168.1 | -
fatty-acid--CoA ligase (anteiso-C17:1) | ATP + CoA + Fatty acid (Anteiso-C17:1) <=> PPi + H+ + AMP + Anteiso-C17:1 CoA | cytosol | 6.2.1.2, 6.2.1.3 | WP_003809451.1 or WP_033499457.1 or WP_038444429.1 or WP_038445168.1 | -
fatty-acid--CoA ligase (Iso-C17:1) | ATP + CoA + Fatty acid (Iso-C17:1) <=> PPi + H+ + AMP + Iso-C17:1 CoA | cytosol | 6.2.1.2, 6.2.1.3 | WP_003809451.1 or WP_033499457.1 or WP_038444429.1 or WP_038445168.1 | -
fatty-acid--CoA ligase (Iso-C14:0) | ATP + CoA + fa1 => PPi + AMP + Iso-C14:0 CoA | cytosol | 6.2.1.2, 6.2.1.3 | WP_003809451.1 or WP_033499457.1 or WP_038444429.1 or WP_038445168.1 | -
fatty-acid--CoA ligase (anteiso-C15:0) | ATP + CoA + fa4 => PPi + AMP + Anteiso-C15:0 CoA | cytosol | 6.2.1.2, 6.2.1.3 | WP_003809451.1 or WP_033499457.1 or WP_038444429.1 or WP_038445168.1 | -
fatty-acid--CoA ligase (Iso-C15:0) | ATP + CoA + fa3 => PPi + AMP + Iso-C15:0 CoA | cytosol | 6.2.1.2, 6.2.1.3 | WP_003809451.1 or WP_033499457.1 or WP_038444429.1 or WP_038445168.1 | -
fatty-acid--CoA ligase (Iso-C16:0) | ATP + CoA + fa6 => PPi + AMP + Iso-C16:0 CoA | cytosol | 6.2.1.2, 6.2.1.3 | WP_003809451.1 or WP_033499457.1 or WP_038444429.1 or WP_038445168.1 | -
fatty-acid--CoA ligase (Iso-C17:0) | ATP + CoA + fa11 => PPi + AMP + Iso-C17:0 CoA | cytosol | 6.2.1.2, 6.2.1.3 | WP_003809451.1 or WP_033499457.1 or WP_038444429.1 or WP_038445168.1 | -
acyl coa transferase (c18:1(c9)) | ATP + CoA + Oleate => PPi + H+ + AMP + cis-octadec-9-enoyl-coa | cytosol | 6.2.1.2, 6.2.1.3 | WP_003809451.1 or WP_033499457.1 or WP_038444429.1 or WP_038445168.1 | -